AGORA2 Salmonella enterica subsp enterica serovar Javiana str GA MM04042433: Transport, periplasmatic (part 5 of 5)
Organism: Salmonella enterica subsp enterica serovar Javiana str GA MM04042433
1064 reactions.

861. SKF 104557  (N-Despropyl Ropinirole) diffusion extracellular to periplasm
   SKF 104557 (N-Despropyl Ropinirole) [extracellular space] <-> SKF 104557 (N-Despropyl Ropinirole) [periplasm]

862. SKF 96990 Glucuronide diffusion extracellular to periplasm
   SKF 96990 Glucuronide [extracellular space] <-> SKF 96990 Glucuronide [periplasm]

863. Glucuronate transport in via proton symport SKF 96990 Glucuronide, periplasmatic
   proton [periplasm] + SKF 96990 Glucuronide [periplasm] -> proton [cytosol] + SKF 96990 Glucuronide [cytosol]

864. beta-glucuronidase reaction product export SKF 96990, periplasmatic
   SKF 96990 [cytosol] -> SKF 96990 [periplasm]

865. SKF 96990 diffusion extracellular to periplasm
   SKF 96990 [extracellular space] <-> SKF 96990 [periplasm]

866. SKF 89124 Glucuronide diffusion extracellular to periplasm
   SKF 89124 Glucuronide [extracellular space] <-> SKF 89124 Glucuronide [periplasm]

867. Glucuronate transport in via proton symport SKF 89124 Glucuronide, periplasmatic
   proton [periplasm] + SKF 89124 Glucuronide [periplasm] -> proton [cytosol] + SKF 89124 Glucuronide [cytosol]

868. beta-glucuronidase reaction product export Hydroxy Ropinirole, periplasmatic
   Hydroxy Ropinirole [cytosol] -> Hydroxy Ropinirole [periplasm]

869. Hydroxy Ropinirole diffusion extracellular to periplasm
   Hydroxy Ropinirole [extracellular space] <-> Hydroxy Ropinirole [periplasm]

870. rosuvastatin-glucuronide diffusion extracellular to periplasm
   rosuvastatin-glucuronide [extracellular space] <-> rosuvastatin-glucuronide [periplasm]

871. Glucuronate transport in via proton symport rosuvastatin-glucuronide, periplasmatic
   proton [periplasm] + rosuvastatin-glucuronide [periplasm] -> proton [cytosol] + rosuvastatin-glucuronide [cytosol]

872. beta-glucuronidase reaction product export rosuvastatin, periplasmatic
   rosuvastatin [cytosol] -> rosuvastatin [periplasm]

873. rosuvastatin diffusion extracellular to periplasm
   rosuvastatin [extracellular space] <-> rosuvastatin [periplasm]

874. R-6-Hydroxywarfarin Glucuronate diffusion extracellular to periplasm
   R-6-Hydroxywarfarin Glucuronate [extracellular space] <-> R-6-Hydroxywarfarin Glucuronate [periplasm]

875. Glucuronate transport in via proton symport R-6-Hydroxywarfarin Glucuronate, periplasmatic
   R-6-Hydroxywarfarin Glucuronate [periplasm] + proton [periplasm] -> R-6-Hydroxywarfarin Glucuronate [cytosol] + proton [cytosol]

876. beta-glucuronidase reaction product export R-6-Hydroxywarfarin, periplasmatic
   R-6-Hydroxywarfarin [cytosol] -> R-6-Hydroxywarfarin [periplasm]

877. R-6-Hydroxywarfarin diffusion extracellular to periplasm
   R-6-Hydroxywarfarin [extracellular space] <-> R-6-Hydroxywarfarin [periplasm]

878. R-7-Hydroxy Warfarin Glucuronate diffusion extracellular to periplasm
   R-7-Hydroxy Warfarin Glucuronate [extracellular space] <-> R-7-Hydroxy Warfarin Glucuronate [periplasm]

879. Glucuronate transport in via proton symport R-7-Hydroxy Warfarin Glucuronate, periplasmatic
   R-7-Hydroxy Warfarin Glucuronate [periplasm] + proton [periplasm] -> R-7-Hydroxy Warfarin Glucuronate [cytosol] + proton [cytosol]

880. beta-glucuronidase reaction product export R-7-Hydroxywarfarin, periplasmatic
   R-7-Hydroxywarfarin [cytosol] -> R-7-Hydroxywarfarin [periplasm]

881. R-7-Hydroxywarfarin diffusion extracellular to periplasm
   R-7-Hydroxywarfarin [extracellular space] <-> R-7-Hydroxywarfarin [periplasm]

882. R-8-Hydroxywarfarin Glucuronate diffusion extracellular to periplasm
   R-8-Hydroxywarfarin Glucuronate [extracellular space] <-> R-8-Hydroxywarfarin Glucuronate [periplasm]

883. Glucuronate transport in via proton symport R-8-Hydroxywarfarin Glucuronate, periplasmatic
   R-8-Hydroxywarfarin Glucuronate [periplasm] + proton [periplasm] -> R-8-Hydroxywarfarin Glucuronate [cytosol] + proton [cytosol]

884. beta-glucuronidase reaction product export R-8-Hydroxywarfarin, periplasmatic
   R-8-Hydroxywarfarin [cytosol] -> R-8-Hydroxywarfarin [periplasm]

885. R-8-Hydroxywarfarin diffusion extracellular to periplasm
   R-8-Hydroxywarfarin [extracellular space] <-> R-8-Hydroxywarfarin [periplasm]

886. Salicin diffusion extracellular to periplasm
   Salicin [extracellular space] <-> Salicin [periplasm]

887. salicin transport via PEP:Pyr PTS, periplasmatic
   Phosphoenolpyruvate [cytosol] + Salicin [periplasm] -> Pyruvate [cytosol] + Salicin 6-phosphate [cytosol]

888. D-glucitol diffusion extracellular to periplasm
   D-glucitol [extracellular space] <-> D-glucitol [periplasm]

889. D sorbitol transport via PEPPyr PTS, periplasmatic
   Phosphoenolpyruvate [cytosol] + D-glucitol [periplasm] -> Pyruvate [cytosol] + D-Sorbitol 6-phosphate [cytosol]

890. D sorbitol transport in via proton symport, periplasmatic
   proton [periplasm] + D-glucitol [periplasm] <-> proton [cytosol] + D-glucitol [cytosol]

891. beta-glucuronidase reaction product export Sb-611855 (Intermediate Of M3), periplasmatic
   Sb-611855 (Intermediate Of M3) [cytosol] -> Sb-611855 (Intermediate Of M3) [periplasm]

892. Sb-611855 (Intermediate Of M3) diffusion extracellular to periplasm
   Sb-611855 (Intermediate Of M3) [extracellular space] <-> Sb-611855 (Intermediate Of M3) [periplasm]

893. beta-glucuronidase reaction product export Sb_Y (Intermediate Of M4), periplasmatic
   Sb_Y (Intermediate Of M4) [cytosol] -> Sb_Y (Intermediate Of M4) [periplasm]

894. Sb_Y (Intermediate Of M4) diffusion extracellular to periplasm
   Sb_Y (Intermediate Of M4) [extracellular space] <-> Sb_Y (Intermediate Of M4) [periplasm]

895. SCH 488128 diffusion extracellular to periplasm
   SCH 488128 [extracellular space] <-> SCH 488128 [periplasm]

896. Glucuronate transport in via proton symport SCH 488128, periplasmatic
   proton [periplasm] + SCH 488128 [periplasm] -> proton [cytosol] + SCH 488128 [cytosol]

897. SCH 57871 Glucuronide diffusion extracellular to periplasm
   SCH 57871 Glucuronide [extracellular space] <-> SCH 57871 Glucuronide [periplasm]

898. Glucuronate transport in via proton symport SCH 57871 Glucuronide, periplasmatic
   proton [periplasm] + SCH 57871 Glucuronide [periplasm] -> proton [cytosol] + SCH 57871 Glucuronide [cytosol]

899. beta-glucuronidase reaction product export SCH 57871, periplasmatic
   SCH 57871 [cytosol] -> SCH 57871 [periplasm]

900. SCH 57871 diffusion extracellular to periplasm
   SCH 57871 [extracellular space] <-> SCH 57871 [periplasm]

901. D-serine diffusion extracellular to periplasm
   D-serine [extracellular space] <-> D-serine [periplasm]

902. d_Serine transport via proton symport, periplasmatic
   proton [periplasm] + D-serine [periplasm] <-> proton [cytosol] + D-serine [cytosol]

903. L-serine diffusion extracellular to periplasm
   L-serine [extracellular space] <-> L-serine [periplasm]

904. L-serine reversible transport via proton symport, periplasmatic
   proton [periplasm] + L-serine [periplasm] <-> proton [cytosol] + L-serine [cytosol]

905. Nw 1689 Acyl Glucuronide diffusion extracellular to periplasm
   Nw 1689 Acyl Glucuronide [extracellular space] <-> Nw 1689 Acyl Glucuronide [periplasm]

906. Glucuronate transport in via proton symport Nw 1689 Acyl Glucuronide, periplasmatic
   proton [periplasm] + Nw 1689 Acyl Glucuronide [periplasm] -> proton [cytosol] + Nw 1689 Acyl Glucuronide [cytosol]

907. beta-glucuronidase reaction product export Nw 1689 (N-Dealkylated Safinamide), periplasmatic
   Nw 1689 (N-Dealkylated Safinamide) [cytosol] -> Nw 1689 (N-Dealkylated Safinamide) [periplasm]

908. Nw 1689 (N-Dealkylated Safinamide) diffusion extracellular to periplasm
   Nw 1689 (N-Dealkylated Safinamide) [extracellular space] <-> Nw 1689 (N-Dealkylated Safinamide) [periplasm]

909. Sulfathiazole Glucuronide diffusion extracellular to periplasm
   Sulfathiazole Glucuronide [extracellular space] <-> Sulfathiazole Glucuronide [periplasm]

910. Glucuronate transport in via proton symport Sulfathiazole Glucuronide, periplasmatic
   proton [periplasm] + Sulfathiazole Glucuronide [periplasm] -> proton [cytosol] + Sulfathiazole Glucuronide [cytosol]

911. beta-glucuronidase reaction product export Sulfathiazole, periplasmatic
   Sulfathiazole [cytosol] -> Sulfathiazole [periplasm]

912. Sulfathiazole diffusion extracellular to periplasm
   Sulfathiazole [extracellular space] <-> Sulfathiazole [periplasm]

913. Siroheme diffusion extracellular to periplasm
   Siroheme [extracellular space] <-> Siroheme [periplasm]

914. Siroheme transport via ABC system, periplasmatic
   ATP [cytosol] + Water [cytosol] + Siroheme [periplasm] -> ADP [cytosol] + proton [cytosol] + hydrogenphosphate [cytosol] + Siroheme [cytosol]

915. simvastatin-acyl-glucuronide diffusion extracellular to periplasm
   simvastatin-acyl-glucuronide [extracellular space] <-> simvastatin-acyl-glucuronide [periplasm]

916. Glucuronate transport in via proton symport simvastatin-acyl-glucuronide, periplasmatic
   proton [periplasm] + simvastatin-acyl-glucuronide [periplasm] -> proton [cytosol] + simvastatin-acyl-glucuronide [cytosol]

917. 2-Sulfamoylacetylphenol Glucuronide diffusion extracellular to periplasm
   2-Sulfamoylacetylphenol Glucuronide [extracellular space] <-> 2-Sulfamoylacetylphenol Glucuronide [periplasm]

918. Glucuronate transport in via proton symport 2-Sulfamoylacetylphenol Glucuronide, periplasmatic
   proton [periplasm] + 2-Sulfamoylacetylphenol Glucuronide [periplasm] -> proton [cytosol] + 2-Sulfamoylacetylphenol Glucuronide [cytosol]

919. beta-glucuronidase reaction product export 2-Sulfamoylacetylphenol, periplasmatic
   2-Sulfamoylacetylphenol [cytosol] -> 2-Sulfamoylacetylphenol [periplasm]

920. 2-Sulfamoylacetylphenol diffusion extracellular to periplasm
   2-Sulfamoylacetylphenol [extracellular space] <-> 2-Sulfamoylacetylphenol [periplasm]

921. beta-glucuronidase reaction product export simvastatin dihydroxy acid form, periplasmatic
   simvastatin dihydroxy acid form [cytosol] -> simvastatin dihydroxy acid form [periplasm]

922. simvastatin dihydroxy acid form diffusion extracellular to periplasm
   simvastatin dihydroxy acid form [extracellular space] <-> simvastatin dihydroxy acid form [periplasm]

923. SN38 glucuronide diffusion extracellular to periplasm
   SN38 glucuronide [extracellular space] <-> SN38 glucuronide [periplasm]

924. Glucuronate transport in via proton symport SN38 glucuronide, periplasmatic
   proton [periplasm] + SN38 glucuronide [periplasm] -> proton [cytosol] + SN38 glucuronide [cytosol]

925. beta-glucuronidase reaction product export SN-38 (active metabolite of irinotecan), periplasmatic
   SN-38 [cytosol] -> SN-38 [periplasm]

926. SN-38 diffusion extracellular to periplasm
   SN-38 [extracellular space] <-> SN-38 [periplasm]

927. sulfate diffusion extracellular to periplasm
   sulfate [extracellular space] <-> sulfate [periplasm]

928. sulfate transport via ABC system, periplasmatic, EC 3.6.3.25
   ATP [cytosol] + Water [cytosol] + sulfate [periplasm] -> ADP [cytosol] + proton [cytosol] + hydrogenphosphate [cytosol] + sulfate [cytosol]

929. Spermidine diffusion extracellular to periplasm
   Spermidine [extracellular space] <-> Spermidine [periplasm]

930. spermidine transport via ABC system, periplasmatic, EC 3.6.3.31
   ATP [cytosol] + Water [cytosol] + Spermidine [periplasm] -> ADP [cytosol] + proton [cytosol] + hydrogenphosphate [cytosol] + Spermidine [cytosol]

931. Sulfinpyrazone Glucuronide diffusion extracellular to periplasm
   Sulfinpyrazone Glucuronide [extracellular space] <-> Sulfinpyrazone Glucuronide [periplasm]

932. Glucuronate transport in via proton symport Sulfinpyrazone Glucuronide, periplasmatic
   proton [periplasm] + Sulfinpyrazone Glucuronide [periplasm] -> proton [cytosol] + Sulfinpyrazone Glucuronide [cytosol]

933. Sulfinpyrazone Sulfone Glucuronide diffusion extracellular to periplasm
   Sulfinpyrazone Sulfone Glucuronide [extracellular space] <-> Sulfinpyrazone Sulfone Glucuronide [periplasm]

934. Glucuronate transport in via proton symport Sulfinpyrazone Sulfone Glucuronide, periplasmatic
   proton [periplasm] + Sulfinpyrazone Sulfone Glucuronide [periplasm] -> proton [cytosol] + Sulfinpyrazone Sulfone Glucuronide [cytosol]

935. beta-glucuronidase reaction product export Sulfinpyrazone Sulfone, periplasmatic
   Sulfinpyrazone Sulfone [cytosol] -> Sulfinpyrazone Sulfone [periplasm]

936. Sulfinpyrazone Sulfone diffusion extracellular to periplasm
   Sulfinpyrazone Sulfone [extracellular space] <-> Sulfinpyrazone Sulfone [periplasm]

937. beta-glucuronidase reaction product export Sulfinpyrazone, periplasmatic
   Sulfinpyrazone [cytosol] -> Sulfinpyrazone [periplasm]

938. Sulfinpyrazone diffusion extracellular to periplasm
   Sulfinpyrazone [extracellular space] <-> Sulfinpyrazone [periplasm]

939. Sitagliptin M3 (Ether Glucuronide Conjugate Of A Hydroxylated Derivative) diffusion extracellular to periplasm
   Sitagliptin M3 (Ether Glucuronide Conjugate Of A Hydroxylated Derivative) [extracellular space] <-> Sitagliptin M3 (Ether Glucuronide Conjugate Of A Hydroxylated Derivative) [periplasm]

940. Glucuronate transport in via proton symport Sitagliptin M3 (Ether Glucuronide Conjugate Of A Hydroxylated Derivative), periplasm... <Preview truncated at 128 characters>
   proton [periplasm] + Sitagliptin M3 (Ether Glucuronide Conjugate Of A Hydroxylated Derivative) [periplasm] -> proton [cytosol] + Sitagliptin M3 (Ether Glucuronide Conjugate Of A Hydroxylated Derivative) [cytosol]

941. Sitagliptin M4 (N-Carbomyl Glucuronide Conjugate) diffusion extracellular to periplasm
   Sitagliptin M4 (N-Carbomyl Glucuronide Conjugate) [extracellular space] <-> Sitagliptin M4 (N-Carbomyl Glucuronide Conjugate) [periplasm]

942. Glucuronate transport in via proton symport Sitagliptin M4 (N-Carbomyl Glucuronide Conjugate), periplasmatic
   proton [periplasm] + Sitagliptin M4 (N-Carbomyl Glucuronide Conjugate) [periplasm] -> proton [cytosol] + Sitagliptin M4 (N-Carbomyl Glucuronide Conjugate) [cytosol]

943. beta-glucuronidase reaction product export Sitagliptin, periplasmatic
   Sitagliptin [cytosol] -> Sitagliptin [periplasm]

944. Sitagliptin diffusion extracellular to periplasm
   Sitagliptin [extracellular space] <-> Sitagliptin [periplasm]

945. Sucrose diffusion extracellular to periplasm
   Sucrose [extracellular space] <-> Sucrose [periplasm]

946. sucrose transport via PEP:Pyr PTS, periplasmatic
   Phosphoenolpyruvate [cytosol] + Sucrose [periplasm] -> Pyruvate [cytosol] + Sucrose 6-phosphate [cytosol]

947. S-4-Hydroxywarfarin Glucuronate diffusion extracellular to periplasm
   S-4-Hydroxywarfarin Glucuronate [extracellular space] <-> S-4-Hydroxywarfarin Glucuronate [periplasm]

948. Glucuronate transport in via proton symport S-4-Hydroxywarfarin Glucuronate, periplasmatic
   S-4-Hydroxywarfarin Glucuronate [periplasm] + proton [periplasm] -> S-4-Hydroxywarfarin Glucuronate [cytosol] + proton [cytosol]

949. beta-glucuronidase reaction product export S-4-Hydroxywarfarin, periplasmatic
   S-4-Hydroxywarfarin [cytosol] -> S-4-Hydroxywarfarin [periplasm]

950. S-4-Hydroxywarfarin diffusion extracellular to periplasm
   S-4-Hydroxywarfarin [extracellular space] <-> S-4-Hydroxywarfarin [periplasm]

951. S-6-Hydroxywarfarin Glucuronate diffusion extracellular to periplasm
   S-6-Hydroxywarfarin Glucuronate [extracellular space] <-> S-6-Hydroxywarfarin Glucuronate [periplasm]

952. Glucuronate transport in via proton symport S-6-Hydroxywarfarin Glucuronate, periplasmatic
   S-6-Hydroxywarfarin Glucuronate [periplasm] + proton [periplasm] -> S-6-Hydroxywarfarin Glucuronate [cytosol] + proton [cytosol]

953. beta-glucuronidase reaction product export S-6-Hydroxywarfarin, periplasmatic
   S-6-Hydroxywarfarin [cytosol] -> S-6-Hydroxywarfarin [periplasm]

954. S-6-Hydroxywarfarin diffusion extracellular to periplasm
   S-6-Hydroxywarfarin [extracellular space] <-> S-6-Hydroxywarfarin [periplasm]

955. N-(2-Methyl-3-Chlorophenyl)-Anthranilic Acid diffusion extracellular to periplasm
   N-(2-Methyl-3-Chlorophenyl)-Anthranilic Acid [extracellular space] <-> N-(2-Methyl-3-Chlorophenyl)-Anthranilic Acid [periplasm]

956. Glucuronate transport in via proton symport N-(2-Methyl-3-Chlorophenyl)-Anthranilic Acid, periplasmatic
   proton [periplasm] + N-(2-Methyl-3-Chlorophenyl)-Anthranilic Acid [periplasm] -> proton [cytosol] + N-(2-Methyl-3-Chlorophenyl)-Anthranilic Acid [cytosol]

957. Taurine diffusion extracellular to periplasm
   Taurine [extracellular space] <-> Taurine [periplasm]

958. Taurocholate diffusion extracellular to periplasm
   taurocholate [extracellular space] <-> taurocholate [periplasm]

959. taurochenodeoxycholate diffusion extracellular to periplasm
   taurochenodeoxycholate [extracellular space] <-> taurochenodeoxycholate [periplasm]

960. Taurodeoxycholic acid diffusion extracellular to periplasm
   Taurodeoxycholic acid [extracellular space] <-> Taurodeoxycholic acid [periplasm]

961. Troglitazone Glucuronide diffusion extracellular to periplasm
   Troglitazone Glucuronide [extracellular space] <-> Troglitazone Glucuronide [periplasm]

962. Glucuronate transport in via proton symport Troglitazone Glucuronide, periplasmatic
   proton [periplasm] + Troglitazone Glucuronide [periplasm] -> proton [cytosol] + Troglitazone Glucuronide [cytosol]

963. beta-glucuronidase reaction product export Troglitazone, periplasmatic
   Troglitazone [cytosol] -> Troglitazone [periplasm]

964. Troglitazone diffusion extracellular to periplasm
   Troglitazone [extracellular space] <-> Troglitazone [periplasm]

965. Thiamin diffusion extracellular to periplasm
   Thiamin [extracellular space] <-> Thiamin [periplasm]

966. thiamine transport via ABC system, periplasmatic
   ATP [cytosol] + Water [cytosol] + Thiamin [periplasm] -> ADP [cytosol] + proton [cytosol] + hydrogenphosphate [cytosol] + Thiamin [cytosol]

967. L-threonine diffusion extracellular to periplasm
   L-threonine [extracellular space] <-> L-threonine [periplasm]

968. L-threonine reversible transport via proton symport, periplasmatic
   proton [periplasm] + L-threonine [periplasm] <-> proton [cytosol] + L-threonine [cytosol]

969. beta-glucuronidase reaction product export thiomethyl-sulphoxide-conjugate-acetaminophen, periplasmatic
   thiomethyl-sulphoxide-conjugate-acetaminophen [cytosol] -> thiomethyl-sulphoxide-conjugate-acetaminophen [periplasm]

970. thiomethyl-sulphoxide-conjugate-acetaminophen diffusion extracellular to periplasm
   thiomethyl-sulphoxide-conjugate-acetaminophen [extracellular space] <-> thiomethyl-sulphoxide-conjugate-acetaminophen [periplasm]

971. Thymidine diffusion extracellular to periplasm
   Thymidine [extracellular space] <-> Thymidine [periplasm]

972. Thymidine Transport in via Proton Symport Reversible, periplasmatic
   proton [periplasm] + Thymidine [periplasm] <-> proton [cytosol] + Thymidine [cytosol]

973. beta-glucuronidase reaction product export Tolfenamic Acid 1A, periplasmatic
   Tolfenamic Acid 1A [cytosol] -> Tolfenamic Acid 1A [periplasm]

974. Tolfenamic Acid 1A diffusion extracellular to periplasm
   Tolfenamic Acid 1A [extracellular space] <-> Tolfenamic Acid 1A [periplasm]

975. beta-glucuronidase reaction product export Tolfenamic Acid 1B, periplasmatic
   Tolfenamic Acid 1B [cytosol] -> Tolfenamic Acid 1B [periplasm]

976. Tolfenamic Acid 1B diffusion extracellular to periplasm
   Tolfenamic Acid 1B [extracellular space] <-> Tolfenamic Acid 1B [periplasm]

977. beta-glucuronidase reaction product export Tolfenamic Acid 1X, periplasmatic
   Tolfenamic Acid 1X [cytosol] -> Tolfenamic Acid 1X [periplasm]

978. Tolfenamic Acid 1X diffusion extracellular to periplasm
   Tolfenamic Acid 1X [extracellular space] <-> Tolfenamic Acid 1X [periplasm]

979. beta-glucuronidase reaction product export Tolfenamic Acid 2A, periplasmatic
   Tolfenamic Acid 2A [cytosol] -> Tolfenamic Acid 2A [periplasm]

980. Tolfenamic Acid 2A diffusion extracellular to periplasm
   Tolfenamic Acid 2A [extracellular space] <-> Tolfenamic Acid 2A [periplasm]

981. beta-glucuronidase reaction product export Tolfenamic Acid 2, periplasmatic
   Tolfenamic Acid 2 [cytosol] -> Tolfenamic Acid 2 [periplasm]

982. Tolfenamic Acid 2 diffusion extracellular to periplasm
   Tolfenamic Acid 2 [extracellular space] <-> Tolfenamic Acid 2 [periplasm]

983. beta-glucuronidase reaction product export Tolfenamic Acid 3, periplasmatic
   Tolfenamic Acid 3 [cytosol] -> Tolfenamic Acid 3 [periplasm]

984. Tolfenamic Acid 3 diffusion extracellular to periplasm
   Tolfenamic Acid 3 [extracellular space] <-> Tolfenamic Acid 3 [periplasm]

985. beta-glucuronidase reaction product export Tolfenamic Acid 4, periplasmatic
   Tolfenamic Acid 4 [cytosol] -> Tolfenamic Acid 4 [periplasm]

986. Tolfenamic Acid 4 diffusion extracellular to periplasm
   Tolfenamic Acid 4 [extracellular space] <-> Tolfenamic Acid 4 [periplasm]

987. N-(2-Hydroxymethyl-3-Chlorophenyl)-Anthranilic Acid  diffusion extracellular to periplasm
   N-(2-Hydroxymethyl-3-Chlorophenyl)-Anthranilic Acid [extracellular space] <-> N-(2-Hydroxymethyl-3-Chlorophenyl)-Anthranilic Acid [periplasm]

988. Glucuronate transport in via proton symport N-(2-Hydroxymethyl-3-Chlorophenyl)-Anthranilic Acid, periplasmatic
   proton [periplasm] + N-(2-Hydroxymethyl-3-Chlorophenyl)-Anthranilic Acid [periplasm] -> proton [cytosol] + N-(2-Hydroxymethyl-3-Chlorophenyl)-Anthranilic Acid [cytosol]

989. N-(2-Hydroxymethyl-3-Chloro-4-Hydroxyphenyl)-Anthranilic Acid  diffusion extracellular to periplasm
   N-(2-Hydroxymethyl-3-Chloro-4-Hydroxyphenyl)-Anthranilic Acid [extracellular space] <-> N-(2-Hydroxymethyl-3-Chloro-4-Hydroxyphenyl)-Anthranilic Acid [periplasm]

990. Glucuronate transport in via proton symport N-(2-Hydroxymethyl-3-Chloro-4-Hydroxyphenyl)-Anthranilic Acid, periplasmatic
   proton [periplasm] + N-(2-Hydroxymethyl-3-Chloro-4-Hydroxyphenyl)-Anthranilic Acid [periplasm] -> proton [cytosol] + N-(2-Hydroxymethyl-3-Chloro-4-Hydroxyphenyl)-Anthranilic Acid [cytosol]

991. N-(2-Formyl-3-Chlorophenyl) Anthranilic Acid  diffusion extracellular to periplasm
   N-(2-Formyl-3-Chlorophenyl) Anthranilic Acid [extracellular space] <-> N-(2-Formyl-3-Chlorophenyl) Anthranilic Acid [periplasm]

992. Glucuronate transport in via proton symport N-(2-Formyl-3-Chlorophenyl) Anthranilic Acid, periplasmatic
   proton [periplasm] + N-(2-Formyl-3-Chlorophenyl) Anthranilic Acid [periplasm] -> proton [cytosol] + N-(2-Formyl-3-Chlorophenyl) Anthranilic Acid [cytosol]

993. Tolfenamic Acid M4A diffusion extracellular to periplasm
   Tolfenamic Acid M4A [extracellular space] <-> Tolfenamic Acid M4A [periplasm]

994. Glucuronate transport in via proton symport Tolfenamic Acid M4A, periplasmatic
   proton [periplasm] + Tolfenamic Acid M4A [periplasm] -> proton [cytosol] + Tolfenamic Acid M4A [cytosol]

995. N-(2-Methyl-3- Chloro-4-Hydroxyphenyl)-Anthranilic Acid  diffusion extracellular to periplasm
   N-(2-Methyl-3- Chloro-4-Hydroxyphenyl)-Anthranilic Acid [extracellular space] <-> N-(2-Methyl-3- Chloro-4-Hydroxyphenyl)-Anthranilic Acid [periplasm]

996. Glucuronate transport in via proton symport N-(2-Methyl-3- Chloro-4-Hydroxyphenyl)-Anthranilic Acid, periplasmatic
   proton [periplasm] + N-(2-Methyl-3- Chloro-4-Hydroxyphenyl)-Anthranilic Acid [periplasm] -> proton [cytosol] + N-(2-Methyl-3- Chloro-4-Hydroxyphenyl)-Anthranilic Acid [cytosol]

997. Tolfenamic Acid M5A diffusion extracellular to periplasm
   Tolfenamic Acid M5A [extracellular space] <-> Tolfenamic Acid M5A [periplasm]

998. Glucuronate transport in via proton symport Tolfenamic Acid M5A, periplasmatic
   proton [periplasm] + Tolfenamic Acid M5A [periplasm] -> proton [cytosol] + Tolfenamic Acid M5A [cytosol]

999. Tolfenamic Acid M5B diffusion extracellular to periplasm
   Tolfenamic Acid M5B [extracellular space] <-> Tolfenamic Acid M5B [periplasm]

1000. Glucuronate transport in via proton symport Tolfenamic Acid M5B, periplasmatic
   proton [periplasm] + Tolfenamic Acid M5B [periplasm] -> proton [cytosol] + Tolfenamic Acid M5B [cytosol]

1001. N-(2-Methyl-3-Chloro-5-Hydroxyphenyl)-Anthranilic Acid  diffusion extracellular to periplasm
   N-(2-Methyl-3-Chloro-5-Hydroxyphenyl)-Anthranilic Acid [extracellular space] <-> N-(2-Methyl-3-Chloro-5-Hydroxyphenyl)-Anthranilic Acid [periplasm]

1002. Glucuronate transport in via proton symport N-(2-Methyl-3-Chloro-5-Hydroxyphenyl)-Anthranilic Acid, periplasmatic
   proton [periplasm] + N-(2-Methyl-3-Chloro-5-Hydroxyphenyl)-Anthranilic Acid [periplasm] -> proton [cytosol] + N-(2-Methyl-3-Chloro-5-Hydroxyphenyl)-Anthranilic Acid [cytosol]

1003. beta-glucuronidase reaction product export N-(2-Methyl-3-Chloro-5-Hydroxyphenyl)-Anthranilic Acid, periplasmatic
   N-(2-Methyl-3-Chloro-5-Hydroxyphenyl)-Anthranilic Acid [cytosol] -> N-(2-Methyl-3-Chloro-5-Hydroxyphenyl)-Anthranilic Acid [periplasm]

1004. N-(2-Carboxy-3-Chlorophenyl)-Anthranilic Acid  diffusion extracellular to periplasm
   N-(2-Carboxy-3-Chlorophenyl)-Anthranilic Acid [extracellular space] <-> N-(2-Carboxy-3-Chlorophenyl)-Anthranilic Acid [periplasm]

1005. Glucuronate transport in via proton symport N-(2-Carboxy-3-Chlorophenyl)-Anthranilic Acid, periplasmatic
   proton [periplasm] + N-(2-Carboxy-3-Chlorophenyl)-Anthranilic Acid [periplasm] -> proton [cytosol] + N-(2-Carboxy-3-Chlorophenyl)-Anthranilic Acid [cytosol]

1006. N-(2-Methyl-3-Chloro-4-Metoxyphenyl)-Anthranilic Acid  diffusion extracellular to periplasm
   N-(2-Methyl-3-Chloro-4-Metoxyphenyl)-Anthranilic Acid [extracellular space] <-> N-(2-Methyl-3-Chloro-4-Metoxyphenyl)-Anthranilic Acid [periplasm]

1007. Glucuronate transport in via proton symport N-(2-Methyl-3-Chloro-4-Metoxyphenyl)-Anthranilic Acid, periplasmatic
   proton [periplasm] + N-(2-Methyl-3-Chloro-4-Metoxyphenyl)-Anthranilic Acid [periplasm] -> proton [cytosol] + N-(2-Methyl-3-Chloro-4-Metoxyphenyl)-Anthranilic Acid [cytosol]

1008. beta-glucuronidase reaction product export Tolfenamic Acid, periplasmatic
   Tolfenamic Acid [cytosol] -> Tolfenamic Acid [periplasm]

1009. Tolfenamic Acid diffusion extracellular to periplasm
   Tolfenamic Acid [extracellular space] <-> Tolfenamic Acid [periplasm]

1010. Telmisartan Glucuronide diffusion extracellular to periplasm
   Telmisartan Glucuronide [extracellular space] <-> Telmisartan Glucuronide [periplasm]

1011. Glucuronate transport in via proton symport Telmisartan Glucuronide, periplasmatic
   proton [periplasm] + Telmisartan Glucuronide [periplasm] -> proton [cytosol] + Telmisartan Glucuronide [cytosol]

1012. beta-glucuronidase reaction product export Telmisartan, periplasmatic
   Telmisartan [cytosol] -> Telmisartan [periplasm]

1013. Telmisartan diffusion extracellular to periplasm
   Telmisartan [extracellular space] <-> Telmisartan [periplasm]

1014. beta-glucuronidase reaction product export thiomethyl-conjugate-acetaminophen, periplasmatic
   thiomethyl-conjugate-acetaminophen [cytosol] -> thiomethyl-conjugate-acetaminophen [periplasm]

1015. thiomethyl-conjugate-acetaminophen diffusion extracellular to periplasm
   thiomethyl-conjugate-acetaminophen [extracellular space] <-> thiomethyl-conjugate-acetaminophen [periplasm]

1016. Trimethylamine N-oxide diffusion extracellular to periplasm
   Trimethylamine N-oxide [extracellular space] <-> Trimethylamine N-oxide [periplasm]

1017. trimethylamine diffusion extracellular to periplasm
   trimethylamine [extracellular space] <-> trimethylamine [periplasm]

1018. Tolcapone N-Acetyl Amino Glucuronide diffusion extracellular to periplasm
   Tolcapone N-Acetyl Amino Glucuronide [extracellular space] <-> Tolcapone N-Acetyl Amino Glucuronide [periplasm]

1019. Glucuronate transport in via proton symport Tolcapone N-Acetyl Amino Glucuronide, periplasmatic
   proton [periplasm] + Tolcapone N-Acetyl Amino Glucuronide [periplasm] -> proton [cytosol] + Tolcapone N-Acetyl Amino Glucuronide [cytosol]

1020. beta-glucuronidase reaction product export Tolcapone N-Acetyl Amino Metabolite, periplasmatic
   Tolcapone N-Acetyl Amino Metabolite [cytosol] -> Tolcapone N-Acetyl Amino Metabolite [periplasm]

1021. Tolcapone N-Acetyl Amino Metabolite diffusion extracellular to periplasm
   Tolcapone N-Acetyl Amino Metabolite [extracellular space] <-> Tolcapone N-Acetyl Amino Metabolite [periplasm]

1022. Tolcapone Amine Glucuronide diffusion extracellular to periplasm
   Tolcapone Amine Glucuronide [extracellular space] <-> Tolcapone Amine Glucuronide [periplasm]

1023. Glucuronate transport in via proton symport Tolcapone Amine Glucuronide, periplasmatic
   proton [periplasm] + Tolcapone Amine Glucuronide [periplasm] -> proton [cytosol] + Tolcapone Amine Glucuronide [cytosol]

1024. beta-glucuronidase reaction product export Tolcapone Amine Derivative, periplasmatic
   Tolcapone Amine Derivative [cytosol] -> Tolcapone Amine Derivative [periplasm]

1025. Tolcapone Amine Derivative diffusion extracellular to periplasm
   Tolcapone Amine Derivative [extracellular space] <-> Tolcapone Amine Derivative [periplasm]

1026. Tolcapone 3-Beta-D-Glucuronide diffusion extracellular to periplasm
   Tolcapone 3-Beta-D-Glucuronide [extracellular space] <-> Tolcapone 3-Beta-D-Glucuronide [periplasm]

1027. Glucuronate transport in via proton symport Tolcapone 3-Beta-D-Glucuronide, periplasmatic
   proton [periplasm] + Tolcapone 3-Beta-D-Glucuronide [periplasm] -> proton [cytosol] + Tolcapone 3-Beta-D-Glucuronide [cytosol]

1028. beta-glucuronidase reaction product export Tolcapone?Ñ?è, periplasmatic
   Tolcapone [cytosol] -> Tolcapone [periplasm]

1029. Tolcapone?Ñ?è diffusion extracellular to periplasm
   Tolcapone [extracellular space] <-> Tolcapone [periplasm]

1030. beta-glucuronidase reaction product export Tempol Hydroxylamine, periplasmatic
   Tempol Hydroxylamine [cytosol] -> Tempol Hydroxylamine [periplasm]

1031. Tempol Hydroxylamine diffusion extracellular to periplasm
   Tempol Hydroxylamine [extracellular space] <-> Tempol Hydroxylamine [periplasm]

1032. Tempol 1-O-Glucuronide And 4-O-Glucoside diffusion extracellular to periplasm
   Tempol 1-O-Glucuronide And 4-O-Glucoside [extracellular space] <-> Tempol 1-O-Glucuronide And 4-O-Glucoside [periplasm]

1033. Glucuronate transport in via proton symport Tempol 1-O-Glucuronide And 4-O-Glucoside, periplasmatic
   proton [periplasm] + Tempol 1-O-Glucuronide And 4-O-Glucoside [periplasm] -> proton [cytosol] + Tempol 1-O-Glucuronide And 4-O-Glucoside [cytosol]

1034. Tempol 4-O-Glucuronide diffusion extracellular to periplasm
   Tempol 4-O-Glucuronide [extracellular space] <-> Tempol 4-O-Glucuronide [periplasm]

1035. Glucuronate transport in via proton symport Tempol 4-O-Glucuronide, periplasmatic
   proton [periplasm] + Tempol 4-O-Glucuronide [periplasm] -> proton [cytosol] + Tempol 4-O-Glucuronide [cytosol]

1036. beta-glucuronidase reaction product export Tempol 4-O-Glucoside, periplasmatic
   Tempol 4-O-Glucoside [cytosol] -> Tempol 4-O-Glucoside [periplasm]

1037. Tempol 4-O-Glucoside diffusion extracellular to periplasm
   Tempol 4-O-Glucoside [extracellular space] <-> Tempol 4-O-Glucoside [periplasm]

1038. Trehalose diffusion extracellular to periplasm
   Trehalose [extracellular space] <-> Trehalose [periplasm]

1039. trehalose transport via PEP:Pyr PTS, periplasmatic, EC 2.7.1.69
   Phosphoenolpyruvate [cytosol] + Trehalose [periplasm] -> Pyruvate [cytosol] + alpha,alpha-Trehalose 6-phosphate [cytosol]

1040. L-tryptophan diffusion extracellular to periplasm
   L-tryptophan [extracellular space] <-> L-tryptophan [periplasm]

1041. L-tryptophan reversible transport via proton symport, periplasmatic
   proton [periplasm] + L-tryptophan [periplasm] <-> proton [cytosol] + L-tryptophan [cytosol]

1042. thiomethyl-sulphoxide-acetaminophen-glucuronide diffusion extracellular to periplasm
   thiomethyl-sulphoxide-acetaminophen-glucuronide [extracellular space] <-> thiomethyl-sulphoxide-acetaminophen-glucuronide [periplasm]

1043. Glucuronate transport in via proton symport thiomethyl-sulphoxide-acetaminophen-glucuronide, periplasmatic
   proton [periplasm] + thiomethyl-sulphoxide-acetaminophen-glucuronide [periplasm] -> proton [cytosol] + thiomethyl-sulphoxide-acetaminophen-glucuronide [cytosol]

1044. thiosulfate(2-) diffusion extracellular to periplasm
   thiosulfate(2-) [extracellular space] <-> thiosulfate(2-) [periplasm]

1045. thiosulfate transport via ABC system, periplasmatic, EC 3.6.3.25
   ATP [cytosol] + Water [cytosol] + thiosulfate(2-) [periplasm] -> ADP [cytosol] + proton [cytosol] + hydrogenphosphate [cytosol] + thiosulfate(2-) [cytosol]

1046. tetradecanoate (n-C14:0) diffusion extracellular to periplasm
   tetradecanoate (n-C14:0) [extracellular space] <-> tetradecanoate (n-C14:0) [periplasm]

1047. Tetradecanoate transport via proton symport, periplasmatic
   proton [periplasm] + tetradecanoate (n-C14:0) [periplasm] -> proton [cytosol] + tetradecanoate (n-C14:0) [cytosol]

1048. L-tyrosine diffusion extracellular to periplasm
   L-tyrosine [extracellular space] <-> L-tyrosine [periplasm]

1049. uracil diffusion extracellular to periplasm
   uracil [extracellular space] <-> uracil [periplasm]

1050. uracil transport in via proton symport, periplasmatic
   proton [periplasm] + uracil [periplasm] -> proton [cytosol] + uracil [cytosol]

1051. Uridine diffusion extracellular to periplasm
   Uridine [extracellular space] <-> Uridine [periplasm]

1052. Uridine Transport in via Proton Symport Reversible, periplasmatic
   proton [periplasm] + Uridine [periplasm] <-> proton [cytosol] + Uridine [cytosol]

1053. L-valine diffusion extracellular to periplasm
   L-valine [extracellular space] <-> L-valine [periplasm]

1054. L-valine transport via ABC system, periplasmatic
   ATP [cytosol] + Water [cytosol] + L-valine [periplasm] -> ADP [cytosol] + proton [cytosol] + hydrogenphosphate [cytosol] + L-valine [cytosol]

1055. L-valine reversible transport via proton symport, periplasmatic
   proton [periplasm] + L-valine [periplasm] <-> proton [cytosol] + L-valine [cytosol]

1056. Xanthine diffusion extracellular to periplasm
   Xanthine [extracellular space] <-> Xanthine [periplasm]

1057. xanthine transport in via proton symport, periplasmatic
   proton [periplasm] + Xanthine [periplasm] -> proton [cytosol] + Xanthine [cytosol]

1058. xanthosine diffusion extracellular to periplasm
   xanthosine [extracellular space] <-> xanthosine [periplasm]

1059. Xanthosine transport via proton symport (periplasm), periplasmatic
   proton [periplasm] + xanthosine [periplasm] <-> proton [cytosol] + xanthosine [cytosol]

1060. aldehydo-D-xylose diffusion extracellular to periplasm
   aldehydo-D-xylose [extracellular space] <-> aldehydo-D-xylose [periplasm]

1061. D-xylose transport via ABC system, periplasmatic
   ATP [cytosol] + Water [cytosol] + aldehydo-D-xylose [periplasm] -> ADP [cytosol] + proton [cytosol] + hydrogenphosphate [cytosol] + aldehydo-D-xylose [cytosol]

1062. D-Xylose Reversible Transport, periplasmatic
   aldehydo-D-xylose [periplasm] <-> aldehydo-D-xylose [cytosol]

1063. Zinc diffusion extracellular to periplasm
   Zinc [extracellular space] <-> Zinc [periplasm]

1064. zinc transport via ABC system, periplasmatic, EC 3.6.3.5
   ATP [cytosol] + Water [cytosol] + Zinc [periplasm] -> ADP [cytosol] + proton [cytosol] + hydrogenphosphate [cytosol] + Zinc [cytosol]